One subsystem of SRR9220383.asm1 (Gibbons-Lab/2021_microbiome_course_data), a genome-scale metabolic model of an organism or community that the file does not name: 3 reactions and 2 genes.
The model file names no subsystems; reactions are grouped by the subsystem or pathway that their identifiers have in BiGG, VMH, KEGG or MetaCyc, so a group may be only a fragment of its pathway.

- D-Galactose 6-phosphate ⇌ D-Tagatose 6-phosphate in the cytosol. Galactose-6-phosphate isomerase, no gene assigned. MetaNetX MNXR99928.
- Alpha-D-Galactose 1-phosphate + H+ + UTP ⇌ Diphosphate + UDPgalactose in the cytosol. Galactose 1 phosphate uridylyltransferase (EC 2.7.7.10, 2.7.7.64), encoded by k141_4_35. Rhea 14209, 14210; KEGG R00502; MetaNetX MNXR100014.
- H2O + Raffinose → D-Galactose + Sucrose in the cytosol. Raffinose galactohydrolase (EC 3.2.1.22), encoded by k141_9_5. KEGG R01103, R06070; MetaNetX MNXR103419.

Genes: k141_4_35, k141_9_5

Subsystem: Galactose metabolism